# Microbial metabolism in diverse environments - Phyllostomus hastatus (greater spear-nosed bat)
KEGG pathway phas01120
Organism: Phyllostomus hastatus (greater spear-nosed bat) (Eukaryotes > Animals > Mammals > Chiroptera)
The steps and any description are KEGG's general ones. This genome's genes are matched to them by orthology.
Class: Pathway map

## Pentose phosphate pathway (Pentose phosphate cycle) (module M00004, complete in this genome)
1. beta-D-Glucose 6-phosphate <=> D-Glucono-1,5-lactone 6-phosphate. beta-D-Glucose 6-phosphate + NADP+ <=> D-Glucono-1,5-lactone 6-phosphate + NADPH + H+ (R02736, EC 1.1.1.363, 1.1.1.49). Catalysed by glucose-6-phosphate 1-dehydrogenase: G6PD (123823080). Alternatively: beta-D-Glucose 6-phosphate + NAD+ <=> D-Glucono-1,5-lactone 6-phosphate + NADH + H+ (R10907, EC 1.1.1.363). Catalysed by glucose-6-phosphate 1-dehydrogenase: G6PD.
2. D-Glucono-1,5-lactone 6-phosphate <=> 6-Phospho-D-gluconate. D-Glucono-1,5-lactone 6-phosphate + H2O <=> 6-Phospho-D-gluconate (R02035, EC 3.1.1.31). Catalysed by 6-phosphogluconolactonase: PGLS (123828601).
3. 6-Phospho-D-gluconate <=> D-Ribulose 5-phosphate. 6-Phospho-D-gluconate + NADP+ <=> D-Ribulose 5-phosphate + CO2 + NADPH + H+ (R01528, EC 1.1.1.44). Catalysed by 6-phosphogluconate dehydrogenase: PGD (123832206). Alternatively: 6-Phospho-D-gluconate + NAD+ <=> D-Ribulose 5-phosphate + CO2 + NADH + H+ (R10221, EC 1.1.1.343). Catalysed by 6-phosphogluconate dehydrogenase: PGD.
4. D-Ribulose 5-phosphate <=> D-Xylulose 5-phosphate (R01529, EC 5.1.3.1). Catalysed by ribulose-phosphate 3-epimerase: RPE (123829595).
5. From the product of step 3: D-Ribulose 5-phosphate <=> D-Ribose 5-phosphate. D-Ribose 5-phosphate <=> D-Ribulose 5-phosphate (R01056, EC 5.3.1.6). Catalysed by ribose 5-phosphate isomerase A: RPIA (123816320).
6. D-Ribose 5-phosphate + D-Xylulose 5-phosphate <=> Sedoheptulose 7-phosphate + D-Glyceraldehyde 3-phosphate. Sedoheptulose 7-phosphate + D-Glyceraldehyde 3-phosphate <=> D-Ribose 5-phosphate + D-Xylulose 5-phosphate (R01641, EC 2.2.1.1). Catalysed by transketolase: TKTL2 (123814095), TKT (123814437), TKTL1 (123823125).
7. Sedoheptulose 7-phosphate + D-Glyceraldehyde 3-phosphate <=> D-Erythrose 4-phosphate + D-Fructose 6-phosphate (R08575, EC 2.2.1.2). Catalysed by transaldolase: TALDO1 (123807283).
8. D-Erythrose 4-phosphate + D-Xylulose 5-phosphate <=> D-Fructose 6-phosphate + D-Glyceraldehyde 3-phosphate. D-Fructose 6-phosphate + D-Glyceraldehyde 3-phosphate <=> D-Erythrose 4-phosphate + D-Xylulose 5-phosphate (R01067, EC 2.2.1.1). Catalysed by transketolase: TKTL2, TKT, TKTL1.
9. D-Fructose 6-phosphate <=> alpha-D-Glucose 6-phosphate. alpha-D-Glucose 6-phosphate <=> D-Fructose 6-phosphate (R13199, EC 5.3.1.9). Catalysed by glucose-6-phosphate isomerase: GPI (123823643).
10. alpha-D-Glucose 6-phosphate <=> beta-D-Glucose 6-phosphate (R02739, EC 5.3.1.9). Catalysed by glucose-6-phosphate isomerase: GPI.

## Reductive pentose phosphate cycle (Calvin cycle) (module M00165, partly present)
1. CO2 + D-Ribulose 1,5-bisphosphate <=> 3-Phospho-D-glycerate. Reaction R00024. No gene is listed for this step.
2. 3-Phospho-D-glycerate <=> 3-Phospho-D-glyceroyl phosphate. ATP + 3-Phospho-D-glycerate <=> ADP + 3-Phospho-D-glyceroyl phosphate (R01512, EC 2.7.2.3). Catalysed by phosphoglycerate kinase: PGK2 (123821932), PGK1 (123824294), 123824338, 123824591, 123825834.
3. 3-Phospho-D-glyceroyl phosphate <=> D-Glyceraldehyde 3-phosphate. D-Glyceraldehyde 3-phosphate + Orthophosphate + NAD+ <=> 3-Phospho-D-glyceroyl phosphate + NADH + H+ (R01061, EC 1.2.1.12). Catalysed by glyceraldehyde 3-phosphate dehydrogenase (phosphorylating): 123806402, GAPDH (123810686), 123821125, 123829225.
4. D-Glyceraldehyde 3-phosphate <=> Glycerone phosphate (R01015, EC 5.3.1.1). Catalysed by triosephosphate isomerase (TIM): TPI1 (123810559).
5. D-Glyceraldehyde 3-phosphate + Glycerone phosphate <=> D-Fructose 1,6-bisphosphate. D-Fructose 1,6-bisphosphate <=> Glycerone phosphate + D-Glyceraldehyde 3-phosphate (R01068, EC 4.1.2.13). Catalysed by fructose-bisphosphate aldolase, class I: ALDOC (123817053), ALDOB (123819685), ALDOA (123825534).
6. D-Fructose 1,6-bisphosphate <=> D-Fructose 6-phosphate. D-Fructose 1,6-bisphosphate + H2O <=> D-Fructose 6-phosphate + Orthophosphate (R00762, EC 3.1.3.11). Catalysed by fructose-1,6-bisphosphatase I: FBP1 (123819456), FBP2 (123819464).
7. D-Fructose 6-phosphate + D-Glyceraldehyde 3-phosphate <=> D-Erythrose 4-phosphate + D-Xylulose 5-phosphate. Reaction R01067 (TKTL2, TKT, TKTL1), as in step 8 of module M00004.
8. D-Erythrose 4-phosphate + Glycerone phosphate <=> Sedoheptulose 1,7-bisphosphate. Sedoheptulose 1,7-bisphosphate <=> Glycerone phosphate + D-Erythrose 4-phosphate (R01829, EC 4.1.2.13). Catalysed by fructose-bisphosphate aldolase, class I: ALDOC, ALDOB, ALDOA.
9. From the product of step 7: D-Erythrose 4-phosphate + D-Fructose 6-phosphate <=> Sedoheptulose 7-phosphate + D-Glyceraldehyde 3-phosphate. Reaction R08575 (TALDO1), as in step 7 of module M00004.
10. From the product of step 8: Sedoheptulose 1,7-bisphosphate <=> Sedoheptulose 7-phosphate. Reaction R01845. No gene is listed for this step.
11. Sedoheptulose 7-phosphate + D-Glyceraldehyde 3-phosphate <=> D-Ribose 5-phosphate + D-Xylulose 5-phosphate. Reaction R01641 (TKTL2, TKT, TKTL1), as in step 6 of module M00004.
12. D-Ribose 5-phosphate <=> D-Ribulose 5-phosphate. Reaction R01056 (RPIA), as in step 5 of module M00004.
13. From the product of step 11: D-Xylulose 5-phosphate <=> D-Ribulose 5-phosphate. Reaction R01529 (RPE), as in step 4 of module M00004.
14. D-Ribulose 5-phosphate <=> D-Ribulose 1,5-bisphosphate. Reaction R01523. No gene is listed for this step.

## Further reactions
- Acetyl-CoA <=> Malonyl-CoA. ATP + Acetyl-CoA + HCO3- <=> ADP + Orthophosphate + Malonyl-CoA (R00742, EC 6.4.1.2). Catalysed by acetyl-CoA carboxylase / biotin carboxylase 2: ACACB (123822289); acetyl-CoA carboxylase / biotin carboxylase 1: ACACA (123816701).
- 3-Hydroxypropionyl-CoA <=> Propenoyl-CoA. 3-Hydroxypropionyl-CoA <=> Propenoyl-CoA + H2O (R03045, EC 4.2.1.17). Catalysed by enoyl-CoA hydratase: ECHS1 (123828963); enoyl-CoA hydratase / 3-hydroxyacyl-CoA dehydrogenase / 3,2-trans-enoyl-CoA isomerase: EHHADH (123827199); enoyl-CoA hydratase / long-chain 3-hydroxyacyl-CoA dehydrogenase: HADHA (123822436).
- Propanoyl-CoA <=> (S)-Methylmalonyl-CoA. ATP + Propanoyl-CoA + HCO3- <=> ADP + Orthophosphate + (S)-Methylmalonyl-CoA (R01859, EC 6.4.1.3). Catalysed by propionyl-CoA carboxylase alpha subunit: PCCA (123807703); propionyl-CoA carboxylase beta subunit: PCCB (123830737).
- (S)-Methylmalonyl-CoA <=> (R)-Methylmalonyl-CoA. (R)-Methylmalonyl-CoA <=> (S)-Methylmalonyl-CoA (R02765, EC 5.1.99.1). Catalysed by methylmalonyl-CoA/ethylmalonyl-CoA epimerase: MCEE (123809751).
- (R)-Methylmalonyl-CoA <=> Succinyl-CoA (R00833, EC 5.4.99.2). Catalysed by methylmalonyl-CoA mutase: MMUT (123821723).
- Succinate <=> Fumarate. Quinone + Succinate <=> Hydroquinone + Fumarate (R02164, EC 1.3.5.1). Catalysed by succinate dehydrogenase (ubiquinone) flavoprotein subunit: SDHA (123824609); succinate dehydrogenase (ubiquinone) iron-sulfur subunit: SDHB (123832053); succinate dehydrogenase (ubiquinone) cytochrome b560 subunit: 123807164, SDHC (123818415); succinate dehydrogenase (ubiquinone) membrane anchor subunit: 123807584, SDHD (123818009).
- Fumarate <=> (S)-Malate. (S)-Malate <=> Fumarate + H2O (R01082, EC 4.2.1.2). Catalysed by fumarate hydratase, class II: FH (123805581).
- Crotonoyl-CoA <=> (S)-3-Hydroxybutanoyl-CoA. (S)-3-Hydroxybutanoyl-CoA <=> Crotonoyl-CoA + H2O (R03026, EC 4.2.1.17). Catalysed by enoyl-CoA hydratase: ECHS1; enoyl-CoA hydratase / 3-hydroxyacyl-CoA dehydrogenase / 3,2-trans-enoyl-CoA isomerase: EHHADH; enoyl-CoA hydratase / long-chain 3-hydroxyacyl-CoA dehydrogenase: HADHA.
- (S)-3-Hydroxybutanoyl-CoA <=> Acetoacetyl-CoA. (S)-3-Hydroxybutanoyl-CoA + NAD+ <=> Acetoacetyl-CoA + NADH + H+ (R01975, EC 1.1.1.35). Catalysed by 3-hydroxyacyl-CoA dehydrogenase: HADH (123806951); enoyl-CoA hydratase / 3-hydroxyacyl-CoA dehydrogenase / 3,2-trans-enoyl-CoA isomerase: EHHADH.
- Acetoacetyl-CoA <=> Acetyl-CoA. 2 Acetyl-CoA <=> CoA + Acetoacetyl-CoA (R00238, EC 2.3.1.9). Catalysed by acetyl-CoA C-acetyltransferase: ACAT1 (123819489), ACAT2 (123821371).
- Pyruvate <=> Oxaloacetate. ATP + Pyruvate + HCO3- <=> ADP + Orthophosphate + Oxaloacetate (R00344, EC 6.4.1.1). Catalysed by pyruvate carboxylase: PC (123829514).
- Oxaloacetate <=> (S)-Malate. (S)-Malate + NAD+ <=> Oxaloacetate + NADH + H+ (R00342, EC 1.1.1.37). Catalysed by malate dehydrogenase: MDH1 (123811568); malate dehydrogenase: MDH2 (123806435).
- 2-Oxoglutarate <=> Isocitrate. Isocitrate + NADP+ <=> 2-Oxoglutarate + CO2 + NADPH + H+ (R00267, EC 1.1.1.42). Catalysed by isocitrate dehydrogenase: IDH2 (123809626), IDH1 (123828734).
- Isocitrate <=> cis-Aconitate. Isocitrate <=> cis-Aconitate + H2O (R01900, EC 4.2.1.3). Catalysed by aconitate hydratase: ACO2 (123816021), ACO1 (123819946).
- cis-Aconitate <=> Citrate. Citrate <=> cis-Aconitate + H2O (R01325, EC 4.2.1.3). Catalysed by aconitate hydratase: ACO2, ACO1.
- Citrate <=> Acetyl-CoA. ATP + Citrate + CoA <=> ADP + Orthophosphate + Acetyl-CoA + Oxaloacetate (R00352, EC 2.3.3.8). Catalysed by ATP citrate (pro-S)-lyase: ACLY (123817050).
- (2S)-Ethylmalonyl-CoA <=> (2R)-Ethylmalonyl-CoA (R09979, EC 5.1.99.1). Catalysed by methylmalonyl-CoA/ethylmalonyl-CoA epimerase: MCEE.
- Oxaloacetate + Acetyl-CoA <=> Citrate. Citrate + CoA <=> Acetyl-CoA + H2O + Oxaloacetate (R00351, EC 2.3.3.1). Catalysed by citrate synthase: CS (123813120).
- Isocitrate <=> Oxalosuccinate. Isocitrate + NADP+ <=> Oxalosuccinate + NADPH + H+ (R01899, EC 1.1.1.42). Catalysed by isocitrate dehydrogenase: IDH2, IDH1.
- Oxalosuccinate <=> 2-Oxoglutarate. Oxalosuccinate <=> 2-Oxoglutarate + CO2 (R00268, EC 1.1.1.42). Catalysed by isocitrate dehydrogenase: IDH2, IDH1.
- 2-Oxoglutarate <=> L-Glutamate. L-Glutamate + NADP+ + H2O <=> 2-Oxoglutarate + Ammonia + NADPH + H+ (R00248, EC 1.4.1.3). Catalysed by glutamate dehydrogenase (NAD(P)+): GLUD1 (123821176).
- Glutaryl-CoA <=> Crotonoyl-CoA. Glutaryl-CoA + Electron-transferring flavoprotein <=> Crotonoyl-CoA + Reduced electron-transferring flavoprotein + CO2 (R02488, EC 1.3.8.6). Catalysed by glutaryl-CoA dehydrogenase: GCDH (123828443).
- L-2-Aminoadipate <=> 2-Oxoadipate. L-2-Aminoadipate + 2-Oxoglutarate <=> 2-Oxoadipate + L-Glutamate (R01939, EC 2.6.1.39). Catalysed by kynurenine/2-aminoadipate aminotransferase: AADAT (123814173).
- Glycine <=> L-Serine. 5,10-Methylenetetrahydrofolate + Glycine + H2O <=> Tetrahydrofolate + L-Serine (R00945, EC 2.1.2.1). Catalysed by glycine hydroxymethyltransferase: SHMT1 (123809200), SHMT2 (123812940).
- L-Serine <=> Hydroxypyruvate. L-Serine + Glyoxylate <=> Hydroxypyruvate + Glycine (R00588, EC 2.6.1.45). Catalysed by alanine-glyoxylate transaminase / serine-glyoxylate transaminase / serine-pyruvate transaminase: AGXT (123823204).
- Hydroxypyruvate <=> D-Glycerate. D-Glycerate + NAD+ <=> Hydroxypyruvate + NADH + H+ (R01388, EC 1.1.1.81). Catalysed by glyoxylate/hydroxypyruvate reductase: GRHPR (123819918).
- D-Glycerate <=> 2-Phospho-D-glycerate. D-Glycerate + ATP <=> 2-Phospho-D-glycerate + ADP (R08572, EC 2.7.1.165). Catalysed by glycerate 2-kinase: GLYCTK (123814587).
- 2-Phospho-D-glycerate <=> Phosphoenolpyruvate. 2-Phospho-D-glycerate <=> Phosphoenolpyruvate + H2O (R00658, EC 4.2.1.11). Catalysed by enolase 1/2/3: ENO3 (123809418), ENO2 (123810556), ENO1 (123831791).
- 5-Carboxy-2-pentenoyl-CoA <=> (3S)-3-Hydroxyadipyl-CoA. 5-Carboxy-2-pentenoyl-CoA + H2O <=> (3S)-3-Hydroxyadipyl-CoA (R06942, EC 4.2.1.17). Catalysed by enoyl-CoA hydratase: ECHS1; enoyl-CoA hydratase / 3-hydroxyacyl-CoA dehydrogenase / 3,2-trans-enoyl-CoA isomerase: EHHADH; enoyl-CoA hydratase / long-chain 3-hydroxyacyl-CoA dehydrogenase: HADHA.
- (3S)-3-Hydroxyadipyl-CoA <=> 3-Oxoadipyl-CoA. (3S)-3-Hydroxyadipyl-CoA + NAD+ <=> 3-Oxoadipyl-CoA + NADH + H+ (R06941, EC 1.1.1.35). Catalysed by 3-hydroxyacyl-CoA dehydrogenase: HADH; enoyl-CoA hydratase / 3-hydroxyacyl-CoA dehydrogenase / 3,2-trans-enoyl-CoA isomerase: EHHADH.
- Oxaloacetate <=> L-Aspartate. L-Aspartate + 2-Oxoglutarate <=> Oxaloacetate + L-Glutamate (R00355, EC 2.6.1.1). Catalysed by aspartate aminotransferase, cytoplasmic: GOT1L1 (123807761), GOT1 (123828977); aspartate aminotransferase, mitochondrial: GOT2 (123805961).
- Pyruvate <=> L-Alanine. L-Alanine + 2-Oxoglutarate <=> Pyruvate + L-Glutamate (R00258, EC 2.6.1.2). Catalysed by alanine transaminase: GPT2 (123806043), GPT (123832962).
- Acetate <=> Acetyl-CoA. ATP + Acetate + CoA <=> AMP + Diphosphate + Acetyl-CoA (R00235, EC 6.2.1.1). Catalysed by acetyl-CoA synthetase: ACSS2 (123815228), ACSS1 (123815379).
- Formate + Tetrahydrofolate <=> 10-Formyltetrahydrofolate. Tetrahydrofolate + Formate + ATP <=> ADP + Orthophosphate + 10-Formyltetrahydrofolate (R00943, EC 6.3.4.3). Catalysed by methylenetetrahydrofolate dehydrogenase (NADP+) / methenyltetrahydrofolate cyclohydrolase / formyltetrahydrofolate synthetase: MTHFD1 (123807947).
- 10-Formyltetrahydrofolate <=> 5,10-Methenyltetrahydrofolate. 5,10-Methenyltetrahydrofolate + H2O <=> 10-Formyltetrahydrofolate + H+ (R01655, EC 3.5.4.9). Catalysed by methylenetetrahydrofolate dehydrogenase (NADP+) / methenyltetrahydrofolate cyclohydrolase / formyltetrahydrofolate synthetase: MTHFD1.
- 5,10-Methenyltetrahydrofolate <=> 5,10-Methylenetetrahydrofolate. 5,10-Methylenetetrahydrofolate + NADP+ <=> 5,10-Methenyltetrahydrofolate + NADPH (R01220, EC 1.5.1.5). Catalysed by methylenetetrahydrofolate dehydrogenase (NADP+) / methenyltetrahydrofolate cyclohydrolase / formyltetrahydrofolate synthetase: MTHFD1.
- (2R)-3-Sulfolactate <=> 3-Sulfopyruvate. (2R)-3-Sulfolactate + NAD+ <=> 3-Sulfopyruvate + NADH + H+ (R07136, EC 1.1.1.37). Catalysed by malate dehydrogenase: MDH1; malate dehydrogenase: MDH2.
- 3-Oxopropanoate <=> Acetyl-CoA. 3-Oxopropanoate + CoA + NAD+ <=> Acetyl-CoA + CO2 + NADH + H+ (R00705, EC 1.2.1.18, 1.2.1.27). Catalysed by malonate-semialdehyde dehydrogenase (acetylating) / methylmalonate-semialdehyde dehydrogenase: ALDH6A1 (123808915).
- 3-Oxopropanoate <=> Acetyl-CoA. 3-Oxopropanoate + CoA + NADP+ <=> Acetyl-CoA + CO2 + NADPH + H+ (R00706, EC 1.2.1.18). Catalysed by malonate-semialdehyde dehydrogenase (acetylating) / methylmalonate-semialdehyde dehydrogenase: ALDH6A1.
- Glycerone <=> Glycerone phosphate. ATP + Glycerone <=> ADP + Glycerone phosphate (R01011, EC 2.7.1.29). Catalysed by triose/dihydroxyacetone kinase / FAD-AMP lyase (cyclizing): TKFC (123829292).
- D-Fructose 6-phosphate <=> D-Fructose 1,6-bisphosphate. ATP + D-Fructose 6-phosphate <=> ADP + D-Fructose 1,6-bisphosphate (R00756, EC 2.7.1.11). Catalysed by 6-phosphofructokinase 1: PFKP (123806827), PFKM (123812646), PFKL (123828044).
- (S)-Malate <=> Pyruvate + CO2. (S)-Malate + NADP+ <=> Pyruvate + CO2 + NADPH + H+ (R00216, EC 1.1.1.40). Catalysed by malate dehydrogenase (oxaloacetate-decarboxylating)(NADP+): ME3 (123805509), ME1 (123822034).
- Sulfate <=> Adenylyl sulfate. ATP + Sulfate <=> Diphosphate + Adenylyl sulfate (R00529, EC 2.7.7.4). Catalysed by 3'-phosphoadenosine 5'-phosphosulfate synthase: PAPSS1 (123806945), PAPSS2 (123828985).
- Adenylyl sulfate <=> 3'-Phosphoadenylyl sulfate. ATP + Adenylyl sulfate <=> ADP + 3'-Phosphoadenylyl sulfate (R00509, EC 2.7.1.25). Catalysed by 3'-phosphoadenosine 5'-phosphosulfate synthase: PAPSS1, PAPSS2.
- Acetaldehyde <=> Acetate. Acetaldehyde + NAD+ + H2O <=> Acetate + NADH + H+ (R00710, EC 1.2.1.3). Catalysed by aldehyde dehydrogenase (NAD+): ALDH3A2 (123809432), ALDH1B1 (123820183), ALDH2 (123821854), ALDH16A1 (123830302); aldehyde dehydrogenase family 9 member A1: ALDH9A1 (123818508); aldehyde dehydrogenase family 7 member A1: ALDH7A1 (123818123).
- Acetaldehyde <=> Acetate. Acetaldehyde + NADP+ + H2O <=> Acetate + NADPH + H+ (R00711, EC 1.2.1.5). Catalysed by aldehyde dehydrogenase (NAD(P)+): ALDH3A1 (123809314), 123829373, ALDH3B1 (123829374).
- Ethylene oxide <=> Ethylene glycol. Ethylene oxide + H2O <=> Ethylene glycol (R05842, EC 3.3.2.10). Catalysed by soluble epoxide hydrolase / lipid-phosphate phosphatase: EPHX2 (123813726).
- Glycolate <=> Glyoxylate. Glycolate + NADP+ <=> Glyoxylate + NADPH + H+ (R00465, EC 1.1.1.79). Catalysed by glyoxylate/hydroxypyruvate reductase: GRHPR.
- Glycolate <=> Glyoxylate. Glycolate + Oxygen <=> Glyoxylate + Hydrogen peroxide (R00475, EC 1.1.3.15). Catalysed by (S)-2-hydroxy-acid oxidase: HAO2 (123804762), HAO1 (123815115).
- Succinate <=> Succinyl-CoA. ITP + Succinate + CoA <=> IDP + Orthophosphate + Succinyl-CoA (R00727, EC 6.2.1.4). Catalysed by succinyl-CoA synthetase alpha subunit: SUCLG1 (123811521); succinyl-CoA synthetase beta subunit: SUCLG2 (123814520), SUCLA2 (123818824).
- Fumarate + Acetoacetate <=> 4-Fumarylacetoacetate. Acetoacetate + Fumarate <=> 4-Fumarylacetoacetate + H2O (R01364, EC 3.7.1.2). Catalysed by fumarylacetoacetase: FAH (123809662).
- Pyruvate <=> Phosphoenolpyruvate. ATP + Pyruvate <=> ADP + Phosphoenolpyruvate (R00200, EC 2.7.1.40). Catalysed by pyruvate kinase: PKM (123825101).
- Pyruvate <=> Acetyl-CoA. Pyruvate + CoA + NAD+ <=> Acetyl-CoA + CO2 + NADH + H+ (R00209, EC 1.2.1.104). Catalysed by pyruvate dehydrogenase E1 component subunit alpha: PDHA2 (123806900), PDHA1 (123830010); pyruvate dehydrogenase E1 component subunit beta: PDHB (123814286); dihydrolipoyl dehydrogenase: DLD (123811790); pyruvate dehydrogenase E2 component (dihydrolipoyllysine-residue acetyltransferase): DLAT (123817966).
- Succinate semialdehyde <=> Succinate. Succinate semialdehyde + NAD+ + H2O <=> Succinate + NADH + H+ (R00713, EC 1.2.1.24). Catalysed by succinate-semialdehyde dehydrogenase: ALDH5A1 (123833474).
- Oxaloacetate <=> Phosphoenolpyruvate. GTP + Oxaloacetate <=> GDP + Phosphoenolpyruvate + CO2 (R00431, EC 4.1.1.32). Catalysed by phosphoenolpyruvate carboxykinase (GTP): PCK1 (123815008), PCK2 (123820444).
- Oxaloacetate <=> Phosphoenolpyruvate. ITP + Oxaloacetate <=> IDP + Phosphoenolpyruvate + CO2 (R00726, EC 4.1.1.32). Catalysed by phosphoenolpyruvate carboxykinase (GTP): PCK1, PCK2.
- L-Glutamate <=> 2-Oxoglutarate. L-Glutamate + NAD+ + H2O <=> 2-Oxoglutarate + Ammonia + NADH + H+ (R00243, EC 1.4.1.3). Catalysed by glutamate dehydrogenase (NAD(P)+): GLUD1.
- 2-Oxoglutarate <=> Succinyl-CoA. 2-Oxoglutarate + CoA + NAD+ <=> Succinyl-CoA + CO2 + NADH + H+ (R08549, EC 1.2.1.105). Catalysed by 2-oxoglutarate dehydrogenase E1 component: OGDH (123812000), OGDHL (123820966); dihydrolipoyl dehydrogenase: DLD; 2-oxoglutarate dehydrogenase E2 component (dihydrolipoamide succinyltransferase): DLST (123808277).
- L-Glutamate <=> 4-Aminobutanoate. L-Glutamate <=> 4-Aminobutanoate + CO2 (R00261, EC 4.1.1.15). Catalysed by glutamate decarboxylase: GAD1 (123814172), GAD2 (123831197).
- 4-Aminobutanoate <=> Succinate semialdehyde. 4-Aminobutanoate + 2-Oxoglutarate <=> Succinate semialdehyde + L-Glutamate (R01648, EC 2.6.1.19). Catalysed by 4-aminobutyrate aminotransferase / (S)-3-amino-2-methylpropionate transaminase: 123807177.
- L-Glutamate <=> L-Glutamyl-tRNA(Glu). tRNA(Glu) + L-Glutamate + ATP <=> L-Glutamyl-tRNA(Glu) + Diphosphate + AMP (R05578, EC 6.1.1.17). Catalysed by glutamyl-tRNA synthetase: EARS2 (123825402); bifunctional glutamyl/prolyl-tRNA synthetase: EPRS1 (123833348).
- 5-Aminolevulinate <=> Porphobilinogen. 2 5-Aminolevulinate <=> Porphobilinogen + 2 H2O (R00036, EC 4.2.1.24). Catalysed by porphobilinogen synthase: ALAD (123819769).
- Porphobilinogen <=> Hydroxymethylbilane. 4 Porphobilinogen + H2O <=> Hydroxymethylbilane + 4 Ammonia (R00084, EC 2.5.1.61). Catalysed by hydroxymethylbilane synthase: HMBS (123818822).
- Isocitrate <=> 2-Oxoglutarate. Isocitrate + NAD+ <=> 2-Oxoglutarate + CO2 + NADH + H+ (R00709, EC 1.1.1.41). Catalysed by isocitrate dehydrogenase (NAD+): IDH3A (123809788), IDH3B (123814824), IDH3G (123823109).
- 3-Phospho-D-glycerate <=> 3-Phosphonooxypyruvate. 3-Phospho-D-glycerate + NAD+ <=> 3-Phosphonooxypyruvate + NADH + H+ (R01513, EC 1.1.1.95). Catalysed by D-3-phosphoglycerate dehydrogenase / 2-oxoglutarate reductase: PHGDH (123804751).
- D-Ribose 5-phosphate <=> 5-Phospho-alpha-D-ribose 1-diphosphate. ATP + D-Ribose 5-phosphate <=> AMP + 5-Phospho-alpha-D-ribose 1-diphosphate (R01049, EC 2.7.6.1). Catalysed by ribose-phosphate pyrophosphokinase: PRPS1 (123805107), PRPS2 (123830108).
- L-Pipecolate <=> (S)-2,3,4,5-Tetrahydropyridine-2-carboxylate. L-Pipecolate + Oxygen <=> (S)-2,3,4,5-Tetrahydropyridine-2-carboxylate + Hydrogen peroxide (R02204, EC 1.5.3.7). Catalysed by sarcosine oxidase / L-pipecolate oxidase: PIPOX (123817326).
- L-2-Aminoadipate 6-semialdehyde <=> L-2-Aminoadipate. L-2-Aminoadipate 6-semialdehyde + NAD+ + H2O <=> L-2-Aminoadipate + NADH + H+ (R03102, EC 1.2.1.31). Catalysed by aldehyde dehydrogenase family 7 member A1: ALDH7A1.
- L-2-Aminoadipate 6-semialdehyde <=> L-2-Aminoadipate. L-2-Aminoadipate 6-semialdehyde + NADP+ + H2O <=> L-2-Aminoadipate + NADPH + H+ (R03103, EC 1.2.1.31). Catalysed by aldehyde dehydrogenase family 7 member A1: ALDH7A1.
- L-Serine <=> 5,10-Methylenetetrahydromethanopterin. L-Serine + 5,6,7,8-Tetrahydromethanopterin <=> 5,10-Methylenetetrahydromethanopterin + Glycine + H2O (R09099, EC 2.1.2.1). Catalysed by glycine hydroxymethyltransferase: SHMT1, SHMT2.
- 2-Phospho-D-glycerate <=> 3-Phospho-D-glycerate (R01518, EC 5.4.2.11). Catalysed by 2,3-bisphosphoglycerate-dependent phosphoglycerate mutase: PGAM2 (123811755), PGAM1 (123829125); bisphosphoglycerate/phosphoglycerate mutase: BPGM (123829765).
- alpha-D-Glucose 6-phosphate <=> beta-D-Fructose 6-phosphate (R02740, EC 5.3.1.9). Catalysed by glucose-6-phosphate isomerase: GPI.
- Homogentisate <=> 4-Maleylacetoacetate. Homogentisate + Oxygen <=> 4-Maleylacetoacetate (R02519, EC 1.13.11.5). Catalysed by homogentisate 1,2-dioxygenase: HGD (123827067).
- 4-Maleylacetoacetate <=> 4-Fumarylacetoacetate (R03181, EC 5.2.1.2). Catalysed by maleylacetoacetate isomerase: GSTZ1 (123807997).
- 3-Fumarylpyruvate <=> Fumarate + Pyruvate. 3-Fumarylpyruvate + H2O <=> Fumarate + Pyruvate (R01085, EC 3.7.1.5). Catalysed by acylpyruvate hydrolase: FAHD1 (123807095).
- Gentisate aldehyde <=> 2,5-Dihydroxybenzoate. 2,5-Dihydroxybenzoate + Hydrogen peroxide <=> Gentisate aldehyde + Oxygen + H2O (R02657, EC 1.2.3.1). Catalysed by aldehyde oxidase: AOX1 (123824455), 123824456.
- S-(Hydroxymethyl)glutathione <=> S-Formylglutathione. S-(Hydroxymethyl)glutathione + NAD+ <=> S-Formylglutathione + NADH + H+ (R06983, EC 1.1.1.284). Catalysed by S-(hydroxymethyl)glutathione dehydrogenase / alcohol dehydrogenase: ADH5 (123806830).
- S-Formylglutathione <=> Formate. S-Formylglutathione + H2O <=> Formate + Glutathione (R00527, EC 3.1.2.12). Catalysed by S-formylglutathione hydrolase: ESD (123818739).
- 5-Methyltetrahydrofolate <=> 5,10-Methylenetetrahydrofolate. 5-Methyltetrahydrofolate + NADP+ <=> 5,10-Methylenetetrahydrofolate + NADPH + H+ (R01224, EC 1.5.1.53). Catalysed by methylenetetrahydrofolate reductase (NADPH): MTHFR (123831738).
- D-Gluconic acid <=> 6-Phospho-D-gluconate. ATP + D-Gluconic acid <=> ADP + 6-Phospho-D-gluconate (R01737, EC 2.7.1.12). Catalysed by gluconokinase: IDNK (123819836).
- Xanthine <=> Urate. Xanthine + NAD+ + H2O <=> Urate + NADH + H+ (R02103, EC 1.17.1.4). Catalysed by xanthine dehydrogenase/oxidase: 123813617, XDH (123822476).
- Urate <=> 5-Hydroxyisourate. Urate + Oxygen + H2O <=> 5-Hydroxyisourate + Hydrogen peroxide (R02106, EC 1.7.3.3). Catalysed by urate oxidase: 123816544.
- 5-Hydroxyisourate <=> 5-Hydroxy-2-oxo-4-ureido-2,5-dihydro-1H-imidazole-5-carboxylate. 5-Hydroxyisourate + H2O <=> 5-Hydroxy-2-oxo-4-ureido-2,5-dihydro-1H-imidazole-5-carboxylate (R06601, EC 3.5.2.17). Catalysed by 5-hydroxyisourate hydrolase: 123806185.
- Allantoate <=> (S)-Ureidoglycolate + Urea. Allantoate + H2O <=> (S)-Ureidoglycolate + Urea (R02422, EC 3.5.3.4). Catalysed by allantoicase: ALLC (123822619).
- Ammonia <=> L-Glutamine. ATP + L-Glutamate + Ammonia <=> ADP + Orthophosphate + L-Glutamine (R00253, EC 6.3.1.2). Catalysed by glutamine synthetase: GLUL (123818566).
- 1,3,7-Trimethyluric acid <=> 3,6,8-Trimethylallantoin. 1,3,7-Trimethyluric acid + Oxygen + 2 H2O <=> 3,6,8-Trimethylallantoin + CO2 + Hydrogen peroxide (R07981, EC 1.7.3.3). Catalysed by urate oxidase: 123816544.
- 3'-Phosphoadenylyl sulfate <=> Adenylyl sulfate. 3'-Phosphoadenylyl sulfate + H2O <=> Adenylyl sulfate + Orthophosphate (R00508, EC 3.1.3.7). Catalysed by 3'(2'), 5'-bisphosphate nucleotidase: BPNT1 (123805121); Golgi-resident PAP phosphatase: BPNT2 (123833039).
- Sulfite <=> Sulfate. Sulfite + Oxygen + H2O <=> Sulfate + Hydrogen peroxide (R00533, EC 1.8.3.1). Catalysed by sulfite oxidase: SUOX (123813026).
- Hydrogen sulfide <=> S-Sulfanylglutathione. Hydrogen sulfide + Glutathione + Quinone <=> S-Sulfanylglutathione + Hydroquinone (R11929, EC 1.8.5.8). Catalysed by eukaryotic sulfide quinone oxidoreductase: SQOR (123808876).
- S-Sulfanylglutathione <=> Sulfite. S-Sulfanylglutathione + Oxygen + H2O <=> Glutathione + Sulfite (R08678, EC 1.13.11.18). Catalysed by sulfur dioxygenase: ETHE1 (123823042).
- Methanethiol <=> Hydrogen sulfide. Methanethiol + Oxygen + H2O <=> Hydrogen sulfide + Formaldehyde + Hydrogen peroxide (R01851, EC 1.8.3.4). Catalysed by methanethiol oxidase: SELENBP1 (123804757).
- Thiosulfate <=> Sulfite. Thiosulfate + Cyanide ion <=> Sulfite + Thiocyanate (R01931, EC 2.8.1.1). Catalysed by thiosulfate/3-mercaptopyruvate sulfurtransferase: TST (123816277), MPST (123816278).
- Carbamoyl phosphate <=> Ammonia + CO2. 2 ATP + Ammonia + CO2 + H2O <=> 2 ADP + Orthophosphate + Carbamoyl phosphate (R00149, EC 6.3.4.16). Catalysed by carbamoyl-phosphate synthase (ammonia): CPS1 (123828195).
- D-Glucose 1-phosphate <=> UDP-glucose. UTP + D-Glucose 1-phosphate <=> Diphosphate + UDP-glucose (R00289, EC 2.7.7.9). Catalysed by UTP--glucose-1-phosphate uridylyltransferase: UGP2 (123811897).
- UDP-glucose <=> UDP-glucuronate. UDP-glucose + H2O + 2 NAD+ <=> UDP-glucuronate + 2 NADH + 2 H+ (R00286, EC 1.1.1.22). Catalysed by UDPglucose 6-dehydrogenase: UGDH (123815906).
- O-Phospho-L-serine <=> L-Serine. O-Phospho-L-serine + H2O <=> L-Serine + Orthophosphate (R00582, EC 3.1.3.3). Catalysed by phosphoserine phosphatase: PSPH (123806375).
- Ethanol <=> Acetaldehyde. Ethanol + NADP+ <=> Acetaldehyde + NADPH + H+ (R00746, EC 1.1.1.2). Catalysed by alcohol dehydrogenase (NADP+): AKR1A1 (123832004).
- Ethanol <=> Acetaldehyde. Ethanol + NAD+ <=> Acetaldehyde + NADH + H+ (R00754, EC 1.1.1.1). Catalysed by S-(hydroxymethyl)glutathione dehydrogenase / alcohol dehydrogenase: ADH5.
- D-Fructose <=> D-Fructose 1-phosphate. ATP + D-Fructose <=> ADP + D-Fructose 1-phosphate (R00866, EC 2.7.1.3). Catalysed by ketohexokinase: KHK (123822406).
- D-Fructose 1-phosphate <=> Glycerone phosphate. D-Fructose 1-phosphate <=> Glycerone phosphate + D-Glyceraldehyde (R02568, EC 4.1.2.13). Catalysed by fructose-bisphosphate aldolase, class I: ALDOC, ALDOB, ALDOA.
- alpha-D-Glucose <=> beta-D-Glucose (R01602, EC 5.1.3.3). Catalysed by aldose 1-epimerase: GALM (123812170).
- D-Glucono-1,5-lactone <=> D-Gluconic acid. D-Glucono-1,5-lactone + H2O <=> D-Gluconic acid (R01519, EC 3.1.1.17). Catalysed by gluconolactonase: RGN (123832750).
- beta-D-Glucose <=> beta-D-Glucose 6-phosphate. ATP + beta-D-Glucose <=> ADP + beta-D-Glucose 6-phosphate (R01600, EC 2.7.1.1, 2.7.1.2). Catalysed by hexokinase: HK3 (123810029), HK2 (123811416), HK1 (123820909), HKDC1 (123820910); glucokinase: GCK (123811692).
- beta-D-Glucose <=> beta-D-Glucose 6-phosphate. beta-D-Glucose + ADP <=> beta-D-Glucose 6-phosphate + AMP (R09086, EC 2.7.1.147). Catalysed by ADP-dependent glucokinase: ADPGK (123825239).
- alpha-D-Glucose <=> alpha-D-Glucose 6-phosphate. ATP + alpha-D-Glucose <=> ADP + alpha-D-Glucose 6-phosphate (R01786, EC 2.7.1.1, 2.7.1.2). Catalysed by hexokinase: HK3, HK2, HK1, HKDC1; glucokinase: GCK.
- alpha-D-Glucose <=> alpha-D-Glucose 6-phosphate. alpha-D-Glucose + ADP <=> alpha-D-Glucose 6-phosphate + AMP (R09085, EC 2.7.1.147). Catalysed by ADP-dependent glucokinase: ADPGK.
- D-Glucose 1-phosphate <=> alpha-D-Glucose 6-phosphate (R00959, EC 5.4.2.2). Catalysed by phosphoglucomutase: PGM1 (123816491); phosphoglucomutase / phosphopentomutase: PGM2 (123815773).
- Butanoyl-CoA <=> Crotonoyl-CoA. Butanoyl-CoA + FAD <=> FADH2 + Crotonoyl-CoA (R01175, EC 1.3.8.1). Catalysed by butyryl-CoA dehydrogenase: ACADS (123823155).
- Benzoyl phosphate <=> Benzoate. Benzoyl phosphate + H2O <=> Benzoate + Orthophosphate (R01421, EC 3.6.1.7). Catalysed by acylphosphatase: ACYP2 (123811169).
- Pyridoxal <=> 4-Pyridoxate. Pyridoxal + Oxygen + H2O <=> 4-Pyridoxate + Hydrogen peroxide (R01709, EC 1.2.3.1). Catalysed by aldehyde oxidase: AOX1, 123824456.
- Pyridoxamine <=> Pyridoxal. Pyridoxamine + H2O + Oxygen <=> Pyridoxal + Ammonia + Hydrogen peroxide (R01710, EC 1.4.3.5). Catalysed by pyridoxamine 5'-phosphate oxidase: PNPO (123817626).
- Pyridoxine <=> Pyridoxal. Pyridoxine + Oxygen <=> Pyridoxal + Hydrogen peroxide (R01711, EC 1.4.3.5). Catalysed by pyridoxamine 5'-phosphate oxidase: PNPO.
- (S)-Lactate <=> Pyruvate. (S)-Lactate + NAD+ <=> Pyruvate + NADH + H+ (R00703, EC 1.1.1.27). Catalysed by L-lactate dehydrogenase: 123809975, LDHC (123810026), LDHB (123812911), 123822174, 123828907.
- epsilon-Caprolactone <=> 6-Hydroxyhexanoic acid. epsilon-Caprolactone + H2O <=> 6-Hydroxyhexanoic acid (R03751, EC 3.1.1.17). Catalysed by gluconolactonase: RGN.
- 6-Hydroxyhexanoic acid <=> Adipate semialdehyde. 6-Hydroxyhexanoic acid + NADP+ <=> Adipate semialdehyde + NADPH + H+ (R05231, EC 1.1.1.2). Catalysed by alcohol dehydrogenase (NADP+): AKR1A1.
- 3-Hydroxy-3-(4-methylpent-3-en-1-yl)glutaryl-CoA <=> 7-Methyl-3-oxo-6-octenoyl-CoA. 3-Hydroxy-3-(4-methylpent-3-en-1-yl)glutaryl-CoA <=> 7-Methyl-3-oxo-6-octenoyl-CoA + Acetate (R08090, EC 4.1.3.4). Catalysed by hydroxymethylglutaryl-CoA lyase: HMGCLL1 (123821689), HMGCL (123831771).
- 3-Hydroxy-5-methylhex-4-enoyl-CoA <=> 5-Methyl-3-oxo-4-hexenoyl-CoA. 3-Hydroxy-5-methylhex-4-enoyl-CoA + NAD+ <=> 5-Methyl-3-oxo-4-hexenoyl-CoA + NADH + H+ (R08094, EC 1.1.1.35). Catalysed by 3-hydroxyacyl-CoA dehydrogenase: HADH.
- O-Phospho-L-serine <=> 3-Phosphonooxypyruvate. O-Phospho-L-serine + 2-Oxoglutarate <=> 3-Phosphonooxypyruvate + L-Glutamate (R04173, EC 2.6.1.52). Catalysed by phosphoserine aminotransferase: PSAT1 (123819807).
- Protoanemonin <=> cis-Acetylacrylate. Protoanemonin + H2O <=> cis-Acetylacrylate (R05510, EC 3.1.1.45). Catalysed by carboxymethylenebutenolidase: CMBL (123824731).
- cis-4-Carboxymethylenebut-2-en-4-olide <=> 2-Maleylacetate. cis-4-Carboxymethylenebut-2-en-4-olide + H2O <=> 2-Maleylacetate (R03893, EC 3.1.1.45). Catalysed by carboxymethylenebutenolidase: CMBL.
- Chloroacetaldehyde <=> Chloroacetic acid. Chloroacetaldehyde + NAD+ + H2O <=> Chloroacetic acid + NADH + H+ (R05286, EC 1.2.1.3). Catalysed by aldehyde dehydrogenase (NAD+): ALDH3A2, ALDH1B1, ALDH2, ALDH16A1.
- trans-3-Chloro-2-propene-1-ol <=> trans-3-Chloroallyl aldehyde. trans-3-Chloro-2-propene-1-ol + NAD+ <=> trans-3-Chloroallyl aldehyde + NADH + H+ (R05233, EC 1.1.1.1). Catalysed by S-(hydroxymethyl)glutathione dehydrogenase / alcohol dehydrogenase: ADH5.
- trans-3-Chloroallyl aldehyde <=> trans-3-Chloroacrylic acid. trans-3-Chloroallyl aldehyde + H2O <=> trans-3-Chloroacrylic acid + 2 H+ (R05237, EC 1.2.1.3). Catalysed by aldehyde dehydrogenase (NAD+): ALDH3A2, ALDH1B1, ALDH2, ALDH16A1.
- cis-3-Chloro-2-propene-1-ol <=> cis-3-Chloroallyl aldehyde. cis-3-Chloro-2-propene-1-ol + NAD+ <=> cis-3-Chloroallyl aldehyde + NADH + H+ (R05234, EC 1.1.1.1). Catalysed by S-(hydroxymethyl)glutathione dehydrogenase / alcohol dehydrogenase: ADH5.
- cis-3-Chloroallyl aldehyde <=> cis-3-Chloroacrylic acid. cis-3-Chloroallyl aldehyde + H2O <=> cis-3-Chloroacrylic acid + 2 H+ (R05238, EC 1.2.1.3). Catalysed by aldehyde dehydrogenase (NAD+): ALDH3A2, ALDH1B1, ALDH2, ALDH16A1.
- Phenylacetaldehyde <=> Phenylacetic acid. Phenylacetaldehyde + NAD+ + H2O <=> Phenylacetic acid + NADH + H+ (R02536, EC 1.2.1.5). Catalysed by aldehyde dehydrogenase (NAD(P)+): ALDH3A1, 123829373, ALDH3B1.
- Phenylacetaldehyde <=> Phenylacetic acid. Phenylacetaldehyde + NADP+ + H2O <=> Phenylacetic acid + NADPH + H+ (R02537, EC 1.2.1.5). Catalysed by aldehyde dehydrogenase (NAD(P)+): ALDH3A1, 123829373, ALDH3B1.
- cis-2-Chloro-4-carboxymethylenebut-2-en-1,4-olide <=> 2-Chloromaleylacetate. cis-2-Chloro-4-carboxymethylenebut-2-en-1,4-olide + H2O <=> 2-Chloromaleylacetate (R05511, EC 3.1.1.45). Catalysed by carboxymethylenebutenolidase: CMBL.
- trans-4-Carboxymethylenebut-2-en-4-olide <=> 2-Maleylacetate. trans-4-Carboxymethylenebut-2-en-4-olide + H2O <=> 2-Maleylacetate (R06838, EC 3.1.1.45). Catalysed by carboxymethylenebutenolidase: CMBL.
- 2,5-Dichloro-carboxymethylenebut-2-en-4-olide <=> 2,5-Dichloro-4-oxohex-2-enedioate. 2,5-Dichloro-carboxymethylenebut-2-en-4-olide + H2O <=> 2,5-Dichloro-4-oxohex-2-enedioate (R06835, EC 3.1.1.45). Catalysed by carboxymethylenebutenolidase: CMBL.
- 1-Hydroxymethylnaphthalene <=> 1-Naphthaldehyde. 1-Hydroxymethylnaphthalene + NAD+ <=> 1-Naphthaldehyde + NADH + H+ (R06917, EC 1.1.1.1). Catalysed by S-(hydroxymethyl)glutathione dehydrogenase / alcohol dehydrogenase: ADH5.
- (2-Naphthyl)methanol <=> 2-Naphthaldehyde. (2-Naphthyl)methanol + NAD+ <=> 2-Naphthaldehyde + NADH + H+ (R06927, EC 1.1.1.1). Catalysed by S-(hydroxymethyl)glutathione dehydrogenase / alcohol dehydrogenase: ADH5.
- 2,4-Diamino-6-nitrotoluene <=> 4-Acetamido-2-amino-6-nitrotoluene. 2,4-Diamino-6-nitrotoluene + Acetyl-CoA <=> 4-Acetamido-2-amino-6-nitrotoluene + CoA (R08036, EC 2.3.1.5). Catalysed by arylamine N-acetyltransferase: 123807498, 123807795.
- 5-Fluoromuconolactone <=> 2-Maleylacetate. 5-Fluoromuconolactone + H2O <=> 2-Maleylacetate + Hydrofluoric acid (R08120, EC 3.1.1.45). Catalysed by carboxymethylenebutenolidase: CMBL.
- 4-Fluoromuconolactone <=> 2-Maleylacetate. 4-Fluoromuconolactone + H2O <=> 2-Maleylacetate + Hydrofluoric acid (R08121, EC 3.1.1.45). Catalysed by carboxymethylenebutenolidase: CMBL.
- L-Fucose <=> L-Fucono-1,5-lactone. L-Fucose + NAD+ <=> L-Fucono-1,5-lactone + NADH + H+ (R08926, EC 1.1.1.122). Catalysed by D-threo-aldose 1-dehydrogenase: HSD17B14 (123830195).
- L-Fuconate <=> 2-Dehydro-3-deoxy-L-fuconate. L-Fuconate <=> 2-Dehydro-3-deoxy-L-fuconate + H2O (R03688, EC 4.2.1.68). Catalysed by L-fuconate dehydratase: ENOSF1 (123826005).
- 2,3,5-Trichlorodienelactone <=> 2,3,5-Trichloromaleylacetate. 2,3,5-Trichlorodienelactone + H2O <=> 2,3,5-Trichloromaleylacetate (R09136, EC 3.1.1.45). Catalysed by carboxymethylenebutenolidase: CMBL.
- 3-Chloro-2-methyldienelactone <=> 3-Chloro-2-methylmaleylacetate. 3-Chloro-2-methyldienelactone + H2O <=> 3-Chloro-2-methylmaleylacetate (R09220, EC 3.1.1.45). Catalysed by carboxymethylenebutenolidase: CMBL.
- 2-Chloro-5-methyl-cis-dienelactone <=> 2-Chloro-5-methylmaleylacetate. 2-Chloro-5-methyl-cis-dienelactone + H2O <=> 2-Chloro-5-methylmaleylacetate (R09222, EC 3.1.1.45). Catalysed by carboxymethylenebutenolidase: CMBL.

## Other genes on the map
- AMACR (123824762): alpha-methylacyl-CoA racemase [K01796; EC 5.1.99.4]
- PDHX (123810086): dihydrolipoamide dehydrogenase-binding protein of pyruvate dehydrogenase complex [K13997]

## Modules complete in this genome
- Pentose phosphate pathway (Pentose phosphate cycle) (M00004)
- Pentose phosphate pathway, oxidative phase, glucose-6P => ribulose-5P (M00006)
- Pentose phosphate pathway, non-oxidative phase, fructose-6P => ribose-5P (M00007)
